Organism: Saccharomyces cerevisiae S288C
Source: YMDB

Proteins:
Probable 1-acyl-sn-glycerol-3-phosphate acyltransferase (SLC1, YDL052C, P33333); Glycerol-3-phosphate O-acyltransferase 1 (GPT1, YBL011W, P32784); Glycerol-3-phosphate O-acyltransferase 2 (GPT2, YKR067W, P36148); Lysophospholipid acyltransferase (ALE1, YOR175C, Q08548); CDP-diacylglycerol--glycerol-3-phosphate 3-phosphatidyltransferase (PGS1, YCL004W, P25578); Phosphatidate cytidylyltransferase (CDS1, YBR029C, P38221); Cardiolipin synthase (CRD1, YDL142C, Q07560); Lipase 5 (TGL5, YOR081C, Q12043); Lipase 4 (TGL4, YKR089C, P36165); Phosphatidylglycerophosphatase GEP4, mitochondrial (GEP4, YHR100C, P38812); Taz1p (N1NWI7); Cld1p (N1P9W4); Mitochondrial distribution and morphology protein 35 (MDM35, YKL053C-A, O60200); Mitochondrial distribution and morphology protein 10 (MDM10, YAL010C, P18409); Maintenance of mitochondrial morphology protein 1 (MMM1, YLL006W, P41800); Mitochondrial distribution and morphology protein 34 (MDM34, YGL219C, P53083); Phosphatidate cytidylyltransferase, mitochondrial (TAM41, YGR046W, P53230); Protein UPS1, mitochondrial (UPS1, YLR193C, Q05776); Lysophosphatidic acid:oleoyl-CoA acyltransferase 1 (LOA1, YPR139C, Q06508); Mitochondrial distribution and morphology protein 12 (MDM12, YOL009C, Q92328)

Metabolites:
Coenzyme A; Glycerol 3-phosphate; Pyrophosphate; LPA(16:0/0:0); Cytidine triphosphate; Palmityl-CoA; Dihydroxyacetone phosphate; Cytidine monophosphate; NADPH; NADP; hexadec-2-enoyl-CoA; palmitoyl-CoA; hydron; water; phosphate; PA(16:0/16:1(9Z)); CL(15:1(9Z)/20:1(11Z)/15:1(11Z)/20:1(13Z)); 1-MLCL(0:0/16:0/16:0/16:0); 2-MLCL(16:0/16:0/16:0/0:0); CDP-DG(15:1(11Z)/20:1(13Z)); CDP-DG(15:1(9Z)/20:1(11Z)); PA(15:1(9Z)/20:1(11Z)); PGP(15:1(9Z)/20:1(11Z)); PG(15:1(9Z)/20:1(11Z)); Glycerone phosphate

Reactions of these enzymes among the pathway's metabolites:
1. PA(15:1(9Z)/20:1(11Z)) + Hydrogen Ion + Cytidine triphosphate => Pyrophosphate + CDP-DG(15:1(9Z)/20:1(11Z)); enzyme: Phosphatidate cytidylyltransferase (CDS1), Phosphatidate cytidylyltransferase, mitochondrial (TAM41)
2. CDP-DG(15:1(9Z)/20:1(11Z)) + Glycerol 3-phosphate => PGP(15:1(9Z)/20:1(11Z)) + Hydrogen Ion + Cytidine monophosphate; enzyme: CDP-diacylglycerol--glycerol-3-phosphate 3-phosphatidyltransferase (PGS1)
3. PGP(15:1(9Z)/20:1(11Z)) + Water => Phosphate + PG(15:1(9Z)/20:1(11Z)); enzyme: Phosphatidylglycerophosphatase GEP4, mitochondrial (GEP4)
4. PG(15:1(9Z)/20:1(11Z)) + CDP-DG(15:1(11Z)/20:1(13Z)) => Cytidine monophosphate + Hydrogen Ion + CL(15:1(9Z)/20:1(11Z)/15:1(11Z)/20:1(13Z)); enzyme: Cardiolipin synthase (CRD1)
5. CL(15:1(9Z)/20:1(11Z)/15:1(11Z)/20:1(13Z)) => 1-MLCL(0:0/16:0/16:0/16:0); enzyme: Cld1p (N1P9W4)
6. 2-MLCL(16:0/16:0/16:0/0:0) => CL(15:1(9Z)/20:1(11Z)/15:1(11Z)/20:1(13Z)); enzyme: Taz1p (N1NWI7)

Pathway: Cardiolipin Biosynthesis CL(15:1(9Z)/20:1(11Z)/15:1(11Z)/20:1(13Z)) (PW012392)